One subsystem of SRR9274824.asm1 (Gibbons-Lab/2021_microbiome_course_data), a genome-scale metabolic model of an organism or community that the file does not name: 3 reactions and 1 gene.
The model file names no subsystems; reactions are grouped by the subsystem or pathway that their identifiers have in BiGG, VMH, KEGG or MetaCyc, so a group may be only a fragment of its pathway.

reaction | equation | compartment | EC | gene rule | PMID
Hydroxymethylpyrimidine kinase (CTP) | 4-Amino-5-hydroxymethyl-2-methylpyrimidine + CTP -> 4-Amino-2-methyl-5-phosphomethylpyrimidine + CDP + H+ | cytosol | - | k141_21_143 | -
Hydroxymethylpyrimidine kinase (UTP) | 4-Amino-5-hydroxymethyl-2-methylpyrimidine + UTP -> 4-Amino-2-methyl-5-phosphomethylpyrimidine + H+ + UDP | cytosol | - | k141_21_143 | -
Hydroxymethylpyrimidine kinase (GTP) | 4-Amino-5-hydroxymethyl-2-methylpyrimidine + GTP -> 4-Amino-2-methyl-5-phosphomethylpyrimidine + GDP + H+ | cytosol | - | k141_21_143 | -

Subsystem: Vitamins and Cofactor Biosynthesis